One subsystem of Skeletal Muscle ['T3(81448)'] (ACabbia/tissueModels-distance), a genome-scale metabolic model of an organism or community that the file does not name: 6 reactions and 6 genes.
The model file names no subsystems; reactions are grouped by the subsystem or pathway that their identifiers have in BiGG, VMH, KEGG or MetaCyc, so a group may be only a fragment of its pathway.

reaction | equation | compartment | EC | gene rule | PMID
2-Oxoadipate:lipoamde 2-oxidoreductase(decarboxylating and acceptor-succinylating) (mitochondria) | 2-oxoadipate(2-) + coenzyme A(4-) + NAD(1-) → CO2 + glutaryl-CoA(5-) + NADH(2-) | mitochondrion | 1.2.1.52, 1.2.4.2, 1.8.1.4 | HGNC:21350 and HGNC:2898 and HGNC:2911 and HGNC:8124 | -
N6-(L-1,3-Dicarboxypropyl)-L-lysine:NAD+ oxidoreductase; N6-(L-1,3-Dicarboxypropyl)-L-lysine:NAD+ oxidoreductase (L-glutamate-forming) Lysine degradation EC:1.5.1.9 | H2O + NAD(1-) + L-saccharopinate(1-) ⇌ L-allysine + L-glutamate(1-) + H+ + NADH(2-) | mitochondrion | 1.5.1.9 | HGNC:17366 | -
L-aminoadipate-semialdehyde dehydrogenase (NADH), mitochondrial | L-allysine + H2O + NAD(1-) → L-2-aminoadipate(1-) + 2 H+ + NADH(2-) | mitochondrion | 1.2.1.31 | - | -
L-2-Aminoadipate:2-oxoglutarate aminotransferase Lysine biosynthesis / Lysine degradation EC:2.6.1.39 | L-2-aminoadipate(1-) + 2-oxoglutarate(2-) ⇌ 2-oxoadipate(2-) + L-glutamate(1-) | mitochondrion | 2.6.1.39 | HGNC:17929 | -
saccharopine dehydrogenase (NADP, L-lysine forming), mitochondrial | 2-oxoglutarate(2-) + H+ + L-lysinium(1+) + NADPH(4-) → H2O + NADP(3-) + L-saccharopinate(1-) | mitochondrion | 1.5.1.8 | HGNC:17366 | -
saccharopine dehydrogenase (NAD, L-glutamate forming), mitochondrial | H2O + NADP(3-) + L-saccharopinate(1-) → L-allysine + L-glutamate(1-) + H+ + NADPH(4-) | mitochondrion | 1.5.1.10, 1.5.1.9 | HGNC:17366 | -

Subsystem: Lysine metabolism